De Novo Triacylglycerol Biosynthesis TG(i-21:0/i-17:0/17:0) (PW166540)

Organism: Bos taurus
Category: Metabolic
Propagated by homology from PW042285

Summary
A triglyceride (TG, triacylglycerol, TAG, or triacylglyceride) is an ester derived from glycerol and three fatty acids. Triglycerides are the main constituents of body fat in humans and other animals, as well as vegetable fat. They are also present in the blood to enable the bidirectional transference of adipose fat and blood glucose from the liver, and are a major component of human skin oils. (Wikipedia) De novo biosynthesis of triglycerides is also known as the phosphatidic acid pathway, and it is mainly associated with the liver and adipose tissue. All membrane-localized enzymes are coloured dark green in the image. First, dihydroxyacetone phosphate (or glycerone phosphate) from glycolysis is used by the cytosolic enzyme glycerol-3-phosphate dehydrogenase [NAD(+)] to synthesize sn-glycerol 3-phosphate. Second, the mitochondrial outer membrane enzyme glycerol-3-phosphate acyltransferase esterifies an acyl-group to the sn-1 position of sn-glycerol 3-phosphate to form 1-acyl-sn-glycerol 3-phosphate (lysophosphatidic acid or LPA). The next three steps are localized to the endoplasmic reticulum membrane. The enzyme 1-acyl-sn-glycerol-3-phosphate acyltransferase converts LPA into phosphatidic acid (1,2-diacyl-sn-glycerol 3-phosphate) by esterifying an acyl-group to the sn-2 position of the glycerol backbone. Next, magnesium-dependent phosphatidate phosphatase catalyzes the conversion of phosphatidic acid into diacylglycerol. Last, the enzyme diacylglycerol O-acyltransferase synthesizes triacylglycerol from diacylglycerol and a fatty acyl-CoA.

Reactions among these elements
1. Dihydroxyacetone phosphate + NADH => Glycerol 3-phosphate + NAD; catalysed by Glycerol-3-phosphate dehydrogenase [NAD(+)], cytoplasmic (GPD1)
2. Isoheneicosanoyl-CoA + Glycerol 3-phosphate => Coenzyme A + LysoPA(i-21:0/0:0); catalysed by Glycerol-3-phosphate acyltransferase (GNPAT)
3. LysoPA(i-21:0/0:0) + Isoheptadecanoyl-CoA => Coenzyme A + PA(i-21:0/i-17:0); catalysed by 1-Acyl-sn-glycerol-3-phosphate acyltransferase (AGPAT1)
4. PA(i-21:0/i-17:0) + Water => DG(i-21:0/i-17:0/0:0) + Phosphate; catalysed by Phosphatidate phosphatase
5. DG(i-21:0/i-17:0/0:0) + Heptadecanoyl-CoA => TG(i-21:0/i-17:0/17:0) + Coenzyme A; catalysed by Diacylglycerol O-acyltransferase

Proteins
Glycerol-3-phosphate dehydrogenase [NAD(+)], cytoplasmic (GPD1, Q5EA88)

Metabolites
Coenzyme A; DG(i-21:0/i-17:0/0:0); Dihydroxyacetone phosphate; Glycerol 3-phosphate; Heptadecanoyl-CoA; Hydrogen Ion; Isoheneicosanoyl-CoA; Isoheptadecanoyl-CoA; LysoPA(i-21:0/0:0); NAD; NADH; PA(i-21:0/i-17:0); Phosphate; TG(i-21:0/i-17:0/17:0); Water